BO (cumbof/muODE): 4-hydroxyphenylpyruvate biosynthesis
Organism: an organism or community that the file does not name
12 reactions and 3 genes.

reaction | equation | compartment | EC | gene rule | PMID
methionine aminotransferase | L-Tyrosine + 4-methylthio 2-oxobutyrate ⇌ L-Methionine + p-hydroxyphenylpyruvate | cytosol | 2.6.1.1, 2.6.1.57, 2.6.1.5, 2.6.1.27 | CP012938_1_2358 or CP012938_1_3763 or CP012938_1_896 | -
2-keto-4-methylthiobutyrate transamination | L-Glutamate + 4-methylthio 2-oxobutyrate ⇌ 2-Oxoglutarate + L-Methionine | cytosol | 2.6.1.1, 2.6.1.57, 2.6.1.27 | CP012938_1_2358 or CP012938_1_3763 or CP012938_1_896 | -
L-Aspartate:2-oxoglutarate aminotransferase | 2-Oxoglutarate + L-Aspartate ⇌ L-Glutamate + Oxaloacetate | cytosol | 2.6.1.1, 2.6.1.57, 2.6.1.27 | CP012938_1_2358 or CP012938_1_3763 or CP012938_1_896 | -
L-Tryptophan:2-oxoglutarate aminotransferase | 2-Oxoglutarate + L-Tryptophan ⇌ L-Glutamate + Indolepyruvate | cytosol | 2.6.1.1, 2.6.1.57, 2.6.1.27 | CP012938_1_2358 or CP012938_1_3763 or CP012938_1_896 | -
L-Phenylalanine:2-oxoglutarate aminotransferase | 2-Oxoglutarate + L-Phenylalanine ⇌ L-Glutamate + Phenylpyruvate | cytosol | 2.6.1.1, 2.6.1.57, 2.6.1.27 | CP012938_1_2358 or CP012938_1_3763 or CP012938_1_896 | -
L-Tyrosine:2-oxoglutarate aminotransferase | 2-Oxoglutarate + L-Tyrosine ⇌ L-Glutamate + p-hydroxyphenylpyruvate | cytosol | 2.6.1.1, 2.6.1.57, 2.6.1.27 | CP012938_1_2358 or CP012938_1_3763 or CP012938_1_896 | -
L-Cysteine:2-oxoglutarate aminotransferase | 2-Oxoglutarate + L-Cysteine ⇌ L-Glutamate + Mercaptopyruvate | cytosol | 2.6.1.1, 2.6.1.57, 2.6.1.27 | CP012938_1_2358 or CP012938_1_3763 or CP012938_1_896 | -
L-Cysteate:2-oxoglutarate aminotransferase | 2-Oxoglutarate + L-Cysteate ⇌ L-Glutamate + 3-Sulfopyruvate | cytosol | 2.6.1.1, 2.6.1.57, 2.6.1.27 | CP012938_1_2358 or CP012938_1_3763 or CP012938_1_896 | -
3-Sulfino-L-alanine:2-oxoglutarate aminotransferase | 2-Oxoglutarate + 3-Sulfinoalanine ⇌ L-Glutamate + 3-Sulfinopyruvate | cytosol | 2.6.1.1, 2.6.1.57, 2.6.1.27 | CP012938_1_2358 or CP012938_1_3763 or CP012938_1_896 | -
5-Hydroxy-L-tryptophan:2-oxoglutarate aminotransferase | 2-Oxoglutarate + 5-Hydroxy-L-tryptophan ⇌ L-Glutamate + 5-Hydroxyindolepyruvate | cytosol | 2.6.1.1, 2.6.1.57, 2.6.1.27 | CP012938_1_2358 or CP012938_1_3763 or CP012938_1_896 | -
L-erythro-4-Hydroxyglutamate:2-oxoglutarate aminotransferase | 2-Oxoglutarate + (2S,4R)-2-amino-4-hydroxypentanedioate ⇌ L-Glutamate + (2R)-2-hydroxy-4-oxopentanedioate | cytosol | 2.6.1.1, 2.6.1.57, 2.6.1.27 | CP012938_1_2358 or CP012938_1_3763 or CP012938_1_896 | -
L-arogenate:2-oxoglutarate aminotransferase | Oxaloacetate + Pretyrosine ⇌ L-Aspartate + Prephenate | cytosol | 2.6.1.1, 2.6.1.57, 2.6.1.27 | CP012938_1_2358 or CP012938_1_3763 or CP012938_1_896 | -